Riboflavin metabolism in Saccharomyces cerevisiae S288C
Subsystem of The Consensus Genome-Scale Metabolic Model of Yeast (hongzhonglu/digital_cell_course), a genome-scale metabolic model of Saccharomyces cerevisiae S288C. It holds 10 reactions and 12 genes.

1. 3,4-dihydroxy-2-butanone-4-phosphate synthase (r_0038), EC 4.1.99.12
   D-ribulose 5-phosphate -> 2-hydroxy-3-oxobutyl phosphate + formate + H+  (cytoplasm)
   Genes: RIB3
   Evidence: PMID 12595523
   KEGG R07281; MetaNetX MNXR97178

2. riboflavin synthase (r_0967), EC 2.5.1.78
   2-hydroxy-3-oxobutyl phosphate + 5-amino-6-(D-ribitylamino)uracil -> 6,7-dimethyl-8-(1-D-ribityl)lumazine + H+ + 2 H2O + phosphate  (cytoplasm)
   Genes: RIB4
   KEGG R04457; MetaNetX MNXR97501
   Note: model.S(601,738) curated (PR #222)

3. riboflavin synthase (r_0968), EC 2.5.1.9
   2 6,7-dimethyl-8-(1-D-ribityl)lumazine + H+ -> 5-amino-6-(D-ribitylamino)uracil + riboflavin  (cytoplasm)
   Genes: RIB5
   KEGG R00066; MetaNetX MNXR103430
   Note: model.S(601,739) curated (PR #222)

4. riboflavin-5-phosphate phosphohydrolase (r_4216), EC 3.1.3.2
   FMN + H2O <-> phosphate + riboflavin  (cytoplasm)
   Genes: DIA3
   KEGG R00548; MetaNetX MNXR95393
   Note: added after new annotation (PR #142)

5. acid phosphatase (secreted) (r_0116), EC 3.1.3.2
   FMN + H2O -> phosphate + riboflavin  (extracellular)
   Genes: PHO5 or PHO11 or PHO3 or PHO12
   Evidence: PMID 13405892
   KEGG R00548; MetaNetX MNXR95393

6. FMN adenylyltransferase (r_0440), EC 2.7.7.2
   ATP + FMN + H+ -> diphosphate + FAD  (cytoplasm)
   Genes: FAD1
   KEGG R00161; MetaNetX MNXR95501

7. GTP cyclohydrolase II (r_0525), EC 3.5.4.25
   GTP + 3 H2O -> 2,5-diamino-4-hydroxy-6-(5-phosphoribosylamino)pyrimidine + diphosphate + formate + 2 H+  (cytoplasm)
   Genes: RIB1
   KEGG R00425; MetaNetX MNXR100455

8. 2,5-diamino-6-ribosylamino-4(3H)-pyrimidinone 5'-phosphate reductase (NADPH) (r_0015), EC 1.1.1.302
   2,5-diamino-4-hydroxy-6-(5-phosphoribosylamino)pyrimidine + H+ + NADPH -> 2,5-diamino-6-(5-phosphono)ribitylamino-4(3H)-pyrimidinone + NADP(+)  (cytoplasm)
   Genes: RIB7
   Evidence: PMID 9068650
   KEGG R09376; MetaNetX MNXR112804

9. 2,5-diamino-6-ribitylamino-4(3H)-pyrimidinone 5'-phosphate deaminase (r_0014), EC 3.5.4.26, 5.4.99.28
   2,5-diamino-6-(5-phosphono)ribitylamino-4(3H)-pyrimidinone + H+ + H2O -> 5-amino-6-(5-phosphoribitylamino)uracil + ammonium  (cytoplasm)
   Genes: RIB2
   Evidence: PMID 9068650
   KEGG R09377; MetaNetX MNXR112805
   Note: KEGG ID curated (PR #220)

10. pyrimidine phosphatase (r_2030)
   5-amino-6-(5-phosphoribitylamino)uracil + H2O -> 5-amino-6-(D-ribitylamino)uracil + phosphate  (cytoplasm)
   KEGG R07280; MetaNetX MNXR96145

Genes: RIB2, RIB7, RIB3, PHO5, PHO11, PHO3, PHO12, FAD1, RIB1, RIB4, RIB5, DIA3